bin_176 (David-Lee86/min-com-choc): UDP-N-acetyl-D-glucosamine biosynthesis I
Organism: an organism or community that the file does not name
5 reactions and 9 genes.

1. beta-D-Glucose 6-phosphate ketol-isomerase (PGLUCISOM-RXN)
   α-D-glucose 6-phosphate ⇌ β-D-fructofuranose 6-phosphate  (cytosol)
   Genes: (bin_176_contig13_11420_12088_+) or (bin_176_contig13_12354_12770_+)

2. D-fructose-6-phosphate amidotransferase (L-GLN-FRUCT-6-P-AMINOTRANS-RXN)
   β-D-fructofuranose 6-phosphate + L-glutamine ⇌ D-glucosamine 6-phosphate + L-glutamate  (cytosol)
   Genes: (bin_176_contig6_135367_136311_-) or (bin_176_contig6_134787_135527_-) or (bin_176_contig6_134504_134794_-)

3. D-Glucosamine 1-phosphate 1,6-phosphomutase (5.4.2.10-RXN)
   D-glucosamine 6-phosphate ⇌ α-D-glucosamine 1-phosphate  (cytosol)
   Genes: (bin_176_contig6_186467_186871_-) or (bin_176_contig6_186882_187829_-)

4. Acetyl-CoA:D-glucosamine-1-phosphate N-acetyltransferase (2.3.1.157-RXN)
   acetyl-CoA + α-D-glucosamine 1-phosphate → N-acetyl-α-D-glucosamine 1-phosphate + coenzyme A + H+  (cytosol)
   Genes: (bin_176_contig4_52504_53373_-) or (bin_176_contig4_52038_52517_-)

5. UTP:N-acetyl-alpha-D-glucosamine-1-phosphate uridylyltransferase (NAG1P-URIDYLTRANS-RXN)
   UTP + N-acetyl-α-D-glucosamine 1-phosphate + H+ → UDP-N-acetyl-α-D-glucosamine + diphosphate  (cytosol)
   Genes: (bin_176_contig4_52504_53373_-) or (bin_176_contig4_52038_52517_-)

Genes: bin_176_contig4_52504_53373_-, bin_176_contig4_52038_52517_-, bin_176_contig6_135367_136311_-, bin_176_contig6_134787_135527_-, bin_176_contig6_134504_134794_-, bin_176_contig6_186467_186871_-, bin_176_contig6_186882_187829_-, bin_176_contig13_11420_12088_+, bin_176_contig13_12354_12770_+